One subsystem of AGORA2 Lactobacillus curvatus JCM 1096 DSM 20019, a genome-scale metabolic model of Lactobacillus curvatus JCM 1096 DSM 20019, version 2.01: 63 reactions and 2 genes.
Reactions are grouped by the subsystem they have in other AGORA2 strains.

reaction | equation | compartment | EC | gene rule | PMID
3-oxoacyl-[acyl-carrier-protein] reductase (n-C10:0) | 3-Oxodecanoyl-[acyl-carrier protein] + H+ + NADPH <=> (R)-3-Hydroxydecanoyl-[acyl-carrier protein] + NADP+ | cytoplasm | 1.1.1.100 | FC08_RS01435 or FC08_RS05625 | -
10-methyl-3-oxo-undecanoyl-ACPNADP+ oxidoreductase | 10-methyl-3-oxo-undecanoyl-ACP + H+ + NADPH <=> 10-methyl-3-hydroxy-undecanoyl-ACP + NADP+ | cytoplasm | 1.1.1.100 | FC08_RS01435 or FC08_RS05625 | -
3-oxoacyl-[acyl-carrier-protein] reductase (n-C12:0) | 3-Oxododecanoyl-[acyl-carrier protein] + H+ + NADPH <=> (R)-3-Hydroxydodecanoyl-[acyl-carrier protein] + NADP+ | cytoplasm | 1.1.1.100 | FC08_RS01435 or FC08_RS05625 | -
12-methyl-3-oxo-tridecanoyl-ACPNADP+ oxidoreductase | 12-methyl-3-oxo-tridecanoyl-ACP + H+ + NADPH <=> 12-methyl-3-hydroxy-tridecanoyl-ACP + NADP+ | cytoplasm | 1.1.1.100 | FC08_RS01435 or FC08_RS05625 | -
3-oxoacyl-[acyl-carrier-protein] reductase (n-C14:0) | 3-Oxotetradecanoyl-[acyl-carrier protein] + H+ + NADPH <=> (R)-3-Hydroxytetradecanoyl-[acyl-carrier protein] + NADP+ | cytoplasm | 1.1.1.100 | FC08_RS01435 or FC08_RS05625 | -
14-methyl-3-oxo-pentadecanoyl-ACPNADP+ oxidoreductase | 14-methyl-3-oxo-pentadecanoyl-ACP + H+ + NADPH <=> 14-methyl-3-hydroxy-pentadecanoyl-ACP + NADP+ | cytoplasm | 1.1.1.100 | FC08_RS01435 or FC08_RS05625 | -
3-oxoacyl-[acyl-carrier-protein] reductase (n-C16:0) | 3-Oxohexadecanoyl-[acyl-carrier protein] + H+ + NADPH <=> R-3-hydroxypalmitoyl-[acyl-carrier protein] + NADP+ | cytoplasm | 1.1.1.100 | FC08_RS01435 or FC08_RS05625 | -
3-oxoacyl-[acyl-carrier-protein] reductase (n-C18:0) | 3-Oxooctadecanoyl-[acyl-carrier protein] + H+ + NADPH <=> (R)-3-Hydroxyoctadecanoyl-[acyl-carrier protein] + NADP+ | cytoplasm | 1.1.1.100 | FC08_RS05625 or FC08_RS01435 | -
4-methyl-3-oxo-pentanoyl-ACPNADP+ oxidoreductase | 4-methyl-3-oxo-pentanoyl-ACP + H+ + NADPH <=> 4-methyl-3-hydroxy-pentanoyl-ACP + NADP+ | cytoplasm | 1.1.1.100 | FC08_RS05625 or FC08_RS01435 | -
3-oxoacyl-[acyl-carrier-protein] reductase (n-C6:0) | 3-Oxohexanoyl-[acyl-carrier protein] + H+ + NADPH <=> (R)-3-Hydroxyhexanoyl-[acyl-carrier protein] + NADP+ | cytoplasm | 1.1.1.100 | FC08_RS01435 or FC08_RS05625 | -
6-methyl-3-oxo-heptanoyl-ACPNADP+ oxidoreductase | 6-methyl-3-oxo-heptanoyl-ACP + H+ + NADPH <=> 6-methyl-3-hydroxy-heptanoyl-ACP + NADP+ | cytoplasm | 1.1.1.100 | FC08_RS01435 or FC08_RS05625 | -
3-oxoacyl-[acyl-carrier-protein] reductase (n-C8:0) | 3-Oxooctanoyl-[acyl-carrier protein] + H+ + NADPH <=> (R)-3-Hydroxyoctanoyl-[acyl-carrier protein] + NADP+ | cytoplasm | 1.1.1.100 | FC08_RS05625 or FC08_RS01435 | -
8-methyl-3-oxo-nonanoyl-ACPNADP+ oxidoreductase | 8-methyl-3-oxo-nonanoyl-ACP + H+ + NADPH <=> 8-methyl-3-hydroxy-nonanoyl-ACP + NADP+ | cytoplasm | 1.1.1.100 | FC08_RS01435 or FC08_RS05625 | -
10-methyl-3-hydroxy-dodecanoyl-ACP hydro-lyase | 10-methyl-3-hydroxy-dodecanoyl-ACP => 10-methyl-trans-dodec-2-enoyl-ACP + H2O | cytoplasm | 4.2.1.59 | - | -
10mtddec2eACP[c][e]:nad[c]P+ oxidoreductase (A-specific) | 10-methyl-trans-dodec-2-enoyl-ACP + H+ + NADPH => 10-methyl-dodecanoyl-ACP + NADP+ | cytoplasm | 1.3.1.10 | - | -
10-methyl-dodecanoyl-ACPmalonyl-[acyl-carrier-protein] C-acyltransferase (decarboxylating) | 10-methyl-dodecanoyl-ACP + H+ + Malonyl-[acyl-carrier protein] => 12-methyl-3-oxo-tetra-decanoyl-ACP + acyl carrier protein + CO2 | cytoplasm | 2.3.1.41 | - | -
12-methyl-3-oxo-tetra-decanoyl-ACPNADP+ oxidoreductase | 12-methyl-3-oxo-tetra-decanoyl-ACP + H+ + NADPH <=> 12-methyl-3-hydroxy-tetra-decanoyl-ACP + NADP+ | cytoplasm | 1.1.1.100 | FC08_RS01435 or FC08_RS05625 | -
12-methyl-3-hydroxy-tetra-decanoyl-ACP hydro-lyase | 12-methyl-3-hydroxy-tetra-decanoyl-ACP => 12-methyl-trans-tetra-dec-2-enoyl-ACP + H2O | cytoplasm | 4.2.1.59 | - | -
12mtmrs2eACP[c][e]:nad[c]P+ oxidoreductase (A-specific) | 12-methyl-trans-tetra-dec-2-enoyl-ACP + H+ + NADPH => 12-methyl-tetra-decanoyl-ACP + NADP+ | cytoplasm | 1.3.1.10 | - | -
12-methyl-tetra-decanoyl-ACPmalonyl-[acyl-carrier-protein] C-acyltransferase (decarboxylating) | 12-methyl-tetra-decanoyl-ACP + H+ + Malonyl-[acyl-carrier protein] => 14-methyl-3-oxo-hexa-decanoyl-ACP + acyl carrier protein + CO2 | cytoplasm | 2.3.1.41 | - | -
14-methyl-3-oxo-hexa-decanoyl-ACPNADP+ oxidoreductase | 14-methyl-3-oxo-hexa-decanoyl-ACP + H+ + NADPH <=> 14-methyl-3-hydroxy-hexa-decanoyl-ACP + NADP+ | cytoplasm | 1.1.1.100 | FC08_RS05625 or FC08_RS01435 | -
14-methyl-3-hydroxy-hexa-decanoyl-ACP hydro-lyase | 14-methyl-3-hydroxy-hexa-decanoyl-ACP => 14-methyl-trans-hexa-dec-2-enoyl-ACP + H2O | cytoplasm | 4.2.1.59 | - | -
14mtpalm2eACP[c][e]:nad[c]P+ oxidoreductase (A-specific) | 14-methyl-trans-hexa-dec-2-enoyl-ACP + H+ + NADPH => 14-methyl-hexa-decanoyl-ACP + NADP+ | cytoplasm | 1.3.1.10 | - | -
Fatty acid biosynthesis (n-C18:0), reversed | 7 acyl carrier protein + 7 CO2 + 8 H2O + 16 NADP+ + Octadecanoyl-ACP (n-C18:0ACP) => Acetoacetyl-ACP + 23 H+ + 7 Malonyl-[acyl-carrier protein] + 16 NADPH | cytoplasm | - | - | -
3-oxoacyl-[acyl-carrier-protein] reductase (n-C4:0) | Acetoacetyl-ACP + H+ + NADPH <=> (3R)-3-Hydroxyacyl-[acyl-carrier protein] + NADP+ | cytoplasm | 1.1.1.100 | FC08_RS01435 or FC08_RS05625 | -
11-methyl-dodecanoyl-ACPmalonyl-[acyl-carrier-protein] C-acyltransferase (decarboxylating) | 11-methyl-dodecanoyl-ACP + H+ + Malonyl-[acyl-carrier protein] => 13-methyl-3-oxo-tetra-decanoyl-ACP + acyl carrier protein + CO2 | cytoplasm | 2.3.1.41 | - | -
13-methyl-3-oxo-tetra-decanoyl-ACPNADP+ oxidoreductase | 13-methyl-3-oxo-tetra-decanoyl-ACP + H+ + NADPH <=> 13-methyl-3-hydroxy-tetra-decanoyl-ACP + NADP+ | cytoplasm | 1.1.1.100 | FC08_RS05625 or FC08_RS01435 | -
13-methyl-3-hydroxy-tetra-decanoyl-ACP hydro-lyase | 13-methyl-3-hydroxy-tetra-decanoyl-ACP => 13-methyl-trans-tetra-dec-2-enoyl-ACP + H2O | cytoplasm | 4.2.1.59 | - | -
13-methyl-trans-tetra-dec-2-enoyl-ACPNAD+ oxidoreductase (A-specific) | 13-methyl-trans-tetra-dec-2-enoyl-ACP + H+ + NADH => 13-methyl-tetra-decanoyl-ACP + NAD+ | cytoplasm | 1.3.1.9 | - | -
13-methyl-tetra-decanoyl-ACPmalonyl-[acyl-carrier-protein] C-acyltransferase (decarboxylating) | 13-methyl-tetra-decanoyl-ACP + H+ + Malonyl-[acyl-carrier protein] => 15-methyl-3-oxo-hexa-decanoyl-ACP + acyl carrier protein + CO2 | cytoplasm | 2.3.1.41 | - | -
15-methyl-3-oxo-hexa-decanoyl-ACPNADP+ oxidoreductase | 15-methyl-3-oxo-hexa-decanoyl-ACP + H+ + NADPH <=> 15-methyl-3-hydroxy-hexa-decanoyl-ACP + NADP+ | cytoplasm | 1.1.1.100 | FC08_RS01435 or FC08_RS05625 | -
15-methyl-3-hydroxy-hexa-decanoyl-ACP hydro-lyase | 15-methyl-3-hydroxy-hexa-decanoyl-ACP => 15-methyl-trans-hexa-dec-2-enoyl-ACP + H2O | cytoplasm | 4.2.1.59 | - | -
15mtpalm2eACP[c][e]:nad[c]P+ oxidoreductase (A-specific) | 15-methyl-trans-hexa-dec-2-enoyl-ACP + H+ + NADPH => 15-methyl-hexa-decanoyl-ACP + NADP+ | cytoplasm | 1.3.1.10 | - | -
3-methylbutanoyl-ACPmalonyl-[acyl-carrier-protein] C-acyltransferase (decarboxylating) | 3-methylbutanoyl-ACP,isovaleryl-ACP + H+ + Malonyl-[acyl-carrier protein] => 5-methyl-3-oxo-hexanoyl-ACP + acyl carrier protein + CO2 | cytoplasm | 2.3.1.41 | - | -
5-methyl-3-oxo-hexanoyl-ACPNADP+ oxidoreductase | 5-methyl-3-oxo-hexanoyl-ACP + H+ + NADPH <=> 5-methyl-3-hydroxy-hexanoyl-ACP + NADP+ | cytoplasm | 1.1.1.100 | FC08_RS05625 or FC08_RS01435 | -
5-methyl-3-hydroxy-hexanoyl-ACP hydro-lyase | 5-methyl-3-hydroxy-hexanoyl-ACP => 5-methyl-trans-hex-2-enoyl-ACP + H2O | cytoplasm | 4.2.1.59 | - | -
5mthex2eACP[c][e]:nad[c]P+ oxidoreductase (A-specific) | 5-methyl-trans-hex-2-enoyl-ACP + H+ + NADPH => 5-methyl-hexanoyl-ACP + NADP+ | cytoplasm | 1.3.1.10 | - | -
5-methyl-hexanoyl-ACPmalonyl-[acyl-carrier-protein] C-acyltransferase (decarboxylating) | 5-methyl-hexanoyl-ACP + H+ + Malonyl-[acyl-carrier protein] => 7-methyl-3-oxo-octanoyl-ACP + acyl carrier protein + CO2 | cytoplasm | 2.3.1.41 | - | -
7-methyl-3-oxo-octanoyl-ACPNADP+ oxidoreductase | 7-methyl-3-oxo-octanoyl-ACP + H+ + NADPH <=> 7-methyl-3-hydroxy-octanoyl-ACP + NADP+ | cytoplasm | 1.1.1.100 | FC08_RS01435 or FC08_RS05625 | -
7-methyl-3-hydroxy-octanoyl-ACP hydro-lyase | 7-methyl-3-hydroxy-octanoyl-ACP => 7-methyl-trans-oct-2-enoyl-ACP + H2O | cytoplasm | 4.2.1.59 | - | -
7mtoct2eACP[c][e]:nad[c]P+ oxidoreductase (A-specific) | 7-methyl-trans-oct-2-enoyl-ACP + H+ + NADPH => 7-methyl-octanoyl-ACP + NADP+ | cytoplasm | 1.3.1.10 | - | -
7-methyl-octanoyl-ACPmalonyl-[acyl-carrier-protein] C-acyltransferase (decarboxylating) | 7-methyl-octanoyl-ACP + H+ + Malonyl-[acyl-carrier protein] => 9-methyl-3-oxo-decanoyl-ACP + acyl carrier protein + CO2 | cytoplasm | 2.3.1.41 | - | -
9-methyl-3-oxo-decanoyl-ACPNADP+ oxidoreductase | 9-methyl-3-oxo-decanoyl-ACP + H+ + NADPH <=> 9-methyl-3-hydroxy-decanoyl-ACP + NADP+ | cytoplasm | 1.1.1.100 | FC08_RS01435 or FC08_RS05625 | -
9-methyl-3-hydroxy-decanoyl-ACP hydro-lyase | 9-methyl-3-hydroxy-decanoyl-ACP => 9-methyl-trans-dec-2-enoyl-ACP + H2O | cytoplasm | 4.2.1.59 | - | -
9-methyl-trans-dec-2-enoyl-ACPNAD+ oxidoreductase (A-specific) | 9-methyl-trans-dec-2-enoyl-ACP + H+ + NADH => 9-methyl-decanoyl-ACP + NAD+ | cytoplasm | 1.3.1.9 | - | -
9-methyl-decanoyl-ACPmalonyl-[acyl-carrier-protein] C-acyltransferase (decarboxylating) | 9-methyl-decanoyl-ACP + H+ + Malonyl-[acyl-carrier protein] => 11-methyl-3-oxo-dodecanoyl-ACP + acyl carrier protein + CO2 | cytoplasm | 2.3.1.41 | - | -
11-methyl-3-oxo-dodecanoyl-ACPNADP+ oxidoreductase | 11-methyl-3-oxo-dodecanoyl-ACP + H+ + NADPH <=> 11-methyl-3-hydroxy-dodecanoyl-ACP + NADP+ | cytoplasm | 1.1.1.100 | FC08_RS01435 or FC08_RS05625 | -
11-methyl-3-hydroxy-dodecanoyl-ACP hydro-lyase | 11-methyl-3-hydroxy-dodecanoyl-ACP => 11-methyl-trans-dodec-2-enoyl-ACP + H2O | cytoplasm | 4.2.1.59 | - | -
11-methyl-trans-dodec-2-enoyl-ACPNAD+ oxidoreductase (A-specific) | 11-methyl-trans-dodec-2-enoyl-ACP + H+ + NADH => 11-methyl-dodecanoyl-ACP + NAD+ | cytoplasm | 1.3.1.9 | - | -
4-methyl-3-oxo-hexanoyl-ACPmalonyl-[acyl-carrier-protein] C-acyltransferase (decarboxylating) | 2-methylbutanoyl-ACP,2-methylbutyryl-ACP + H+ + Malonyl-[acyl-carrier protein] => 4-methyl-3-oxo-hexanoyl-ACP + acyl carrier protein + CO2 | cytoplasm | 2.3.1.41 | - | -
4-methyl-3-oxo-hexanoyl-ACPNADP+ oxidoreductase | 4-methyl-3-oxo-hexanoyl-ACP + H+ + NADPH <=> 4-methyl-3-hydroxy-hexanoyl-ACP + NADP+ | cytoplasm | 1.1.1.100 | FC08_RS05625 or FC08_RS01435 | -
4-methyl-3-hydroxy-hexanoyl-ACP hydro-lyase | 4-methyl-3-hydroxy-hexanoyl-ACP => 4-methyl-trans-hex-2-enoyl-ACP + H2O | cytoplasm | 4.2.1.59 | - | -
4mthex2eACP[c][e]:nad[c]P+ oxidoreductase (A-specific) | 4-methyl-trans-hex-2-enoyl-ACP + H+ + NADPH => 4-methyl-hexanoyl-ACP + NADP+ | cytoplasm | 1.3.1.10 | - | -
4-methyl-hexanoyl-ACPmalonyl-[acyl-carrier-protein] C-acyltransferase (decarboxylating) | 4-methyl-hexanoyl-ACP + H+ + Malonyl-[acyl-carrier protein] => 6-methyl-3-oxo-octanoyl-ACP + acyl carrier protein + CO2 | cytoplasm | 2.3.1.41 | - | -
6-methyl-3-oxo-octanoyl-ACPNADP+ oxidoreductase | 6-methyl-3-oxo-octanoyl-ACP + H+ + NADPH <=> 6-methyl-3-hydroxy-octanoyl-ACP + NADP+ | cytoplasm | 1.1.1.100 | FC08_RS01435 or FC08_RS05625 | -
6-methyl-3-hydroxy-octanoyl-ACP hydro-lyase | 6-methyl-3-hydroxy-octanoyl-ACP => 6-methyl-trans-oct-2-enoyl-ACP + H2O | cytoplasm | 4.2.1.59 | - | -
6mtoct2eACP[c][e]:nad[c]P+ oxidoreductase (A-specific) | 6-methyl-trans-oct-2-enoyl-ACP + H+ + NADPH => 6-methyl-octanoyl-ACP + NADP+ | cytoplasm | 1.3.1.10 | - | -
6-methyl-octanoyl-ACPmalonyl-[acyl-carrier-protein] C-acyltransferase (decarboxylating) | 6-methyl-octanoyl-ACP + H+ + Malonyl-[acyl-carrier protein] => 8-methyl-3-oxo-decanoyl-ACP + acyl carrier protein + CO2 | cytoplasm | 2.3.1.41 | - | -
8-methyl-3-oxo-decanoyl-ACPNADP+ oxidoreductase | 8-methyl-3-oxo-decanoyl-ACP + H+ + NADPH <=> 8-methyl-3-hydroxy-decanoyl-ACP + NADP+ | cytoplasm | 1.1.1.100 | FC08_RS05625 or FC08_RS01435 | -
8-methyl-3-hydroxy-decanoyl-ACP hydro-lyase | 8-methyl-3-hydroxy-decanoyl-ACP => 8-methyl-trans-dec-2-enoyl-ACP + H2O | cytoplasm | 4.2.1.59 | - | -
8mtdec2eACP[c][e]:nad[c]P+ oxidoreductase (A-specific) | 8-methyl-trans-dec-2-enoyl-ACP + H+ + NADPH => 8-methyl-decanoyl-ACP + NADP+ | cytoplasm | 1.3.1.10 | - | -
8-methyl-decanoyl-ACPmalonyl-[acyl-carrier-protein] C-acyltransferase (decarboxylating) | 8-methyl-decanoyl-ACP + H+ + Malonyl-[acyl-carrier protein] => 10-methyl-3-oxo-dodecanoyl-ACP + acyl carrier protein + CO2 | cytoplasm | 2.3.1.41 | - | -
10-methyl-3-oxo-dodecanoyl-ACPNADP+ oxidoreductase | 10-methyl-3-oxo-dodecanoyl-ACP + H+ + NADPH <=> 10-methyl-3-hydroxy-dodecanoyl-ACP + NADP+ | cytoplasm | 1.1.1.100 | FC08_RS01435 or FC08_RS05625 | -

Genes: FC08_RS01435, FC08_RS05625

Subsystem: Fatty acid synthesis